# Biosynthesis of secondary metabolites - Escherichia coli O104:H4 2009EL-2071 (EAEC) (part 3 of 3)
KEGG pathway eso01110
Organism: Escherichia coli O104:H4 2009EL-2071 (EAEC) (Prokaryotes > Bacteria > Enterobacteria > Escherichia)
Projected from a reference pathway through KEGG orthologs, so not all of it need apply to this organism.

## Further reactions
* N-Acetyl-L-glutamate 5-semialdehyde <=> N-Acetyl-L-glutamate 5-phosphate. N-Acetyl-L-glutamate 5-semialdehyde + Orthophosphate + NADP+ <=> N-Acetyl-L-glutamate 5-phosphate + NADPH + H+ (R03443, EC 1.2.1.38). Catalysed by N-acetyl-gamma-glutamyl-phosphate reductase: argC (O3O_01305).
* L-Ornithine <=> Putrescine. L-Ornithine <=> Putrescine + CO2 (R00670, EC 4.1.1.17). Catalysed by ornithine decarboxylase: O3O_07110, O3O_21030.
* N-Methylputrescine <=> 1-Methylpyrrolinium. N-Methylputrescine + Oxygen + H+ <=> 1-Methylpyrrolinium + Hydrogen peroxide + Ammonia (R04027, EC 1.4.3.21). Catalysed by primary-amine oxidase: tynA.
* S-Adenosylmethioninamine + Putrescine <=> Spermidine. S-Adenosylmethioninamine + Putrescine <=> 5'-Methylthioadenosine + Spermidine (R01920, EC 2.5.1.16). Catalysed by spermidine synthase: O3O_04425.
* sn-Glycerol 3-phosphate <=> Glycerone phosphate. sn-Glycerol 3-phosphate + NAD+ <=> Glycerone phosphate + NADH + H+ (R00842, EC 1.1.1.94). Catalysed by glycerol-3-phosphate dehydrogenase (NAD(P)+): gpsA (O3O_24885).
* sn-Glycerol 3-phosphate <=> Glycerone phosphate. sn-Glycerol 3-phosphate + NADP+ <=> Glycerone phosphate + NADPH + H+ (R00844, EC 1.1.1.94). Catalysed by glycerol-3-phosphate dehydrogenase (NAD(P)+): gpsA.
* sn-Glycerol 3-phosphate <=> Glycerone phosphate. sn-Glycerol 3-phosphate + FAD <=> Glycerone phosphate + FADH2 (R00848, EC 1.1.5.3). Catalysed by glycerol-3-phosphate dehydrogenase: glpA (O3O_17365), glpD (O3O_23715); glycerol-3-phosphate dehydrogenase subunit B: O3O_17370; glycerol-3-phosphate dehydrogenase subunit C: glpC (O3O_17375).
* sn-Glycerol 3-phosphate <=> 1-Acyl-sn-glycerol 3-phosphate. sn-Glycerol 3-phosphate + Acyl-CoA <=> 1-Acyl-sn-glycerol 3-phosphate + CoA (R00851, EC 2.3.1.15). Catalysed by glycerol-3-phosphate O-acyltransferase: O3O_01705.
* sn-Glycerol 3-phosphate <=> 1-Acyl-sn-glycerol 3-phosphate. Acyl phosphate + sn-Glycerol 3-phosphate <=> 1-Acyl-sn-glycerol 3-phosphate + Orthophosphate (R12241, EC 2.3.1.275). Catalysed by acyl phosphate:glycerol-3-phosphate acyltransferase: O3O_21990.
* D-Ribulose 5-phosphate <=> D-Xylulose 5-phosphate (R01529, EC 5.1.3.1). Catalysed by ribulose-phosphate 3-epimerase: O3O_23510.
* 2-Polyprenyl-6-methoxyphenol <=> 2-Polyprenyl-6-methoxy-1,4-benzoquinone. 2-Polyprenyl-6-methoxyphenol + Oxygen <=> 2-Polyprenyl-6-methoxy-1,4-benzoquinone + H2O (R08773, EC 1.14.13.-). Catalysed by 2-octaprenyl-6-methoxyphenol hydroxylase: O3O_20720.
* 2-Polyprenyl-6-methoxy-1,4-benzoquinone <=> 2-Polyprenyl-3-methyl-6-methoxy-1,4-benzoquinone. 2-Polyprenyl-6-methoxy-1,4-benzoquinone + S-Adenosyl-L-methionine <=> 2-Polyprenyl-3-methyl-6-methoxy-1,4-benzoquinone + S-Adenosyl-L-homocysteine (R08774). Catalysed by demethylmenaquinone methyltransferase / 2-methoxy-6-polyprenyl-1,4-benzoquinol methylase: ubiE.
* 2-Polyprenyl-3-methyl-6-methoxy-1,4-benzoquinone <=> 2-Polyprenyl-3-methyl-5-hydroxy-6-methoxy-1,4-benzoquinone. 2-Polyprenyl-3-methyl-6-methoxy-1,4-benzoquinone + Reduced acceptor + Oxygen <=> 2-Polyprenyl-3-methyl-5-hydroxy-6-methoxy-1,4-benzoquinone + Acceptor + H2O (R08775, EC 1.14.13.-). Catalysed by 3-demethoxyubiquinol 3-hydroxylase: ubiF.
* D-Fructose 6-phosphate <=> D-Fructose 1,6-bisphosphate. ATP + D-Fructose 6-phosphate <=> ADP + D-Fructose 1,6-bisphosphate (R00756, EC 2.7.1.11). Catalysed by 6-phosphofructokinase 1: O3O_01055; 6-phosphofructokinase 2: O3O_14265.
* D-Fructose 1,6-bisphosphate <=> Glycerone phosphate + D-Glyceraldehyde 3-phosphate (R01068, EC 4.1.2.13). Catalysed by fructose-bisphosphate aldolase, class II: O3O_20805; fructose-bisphosphate aldolase, class I: O3O_16660.
* D-Glyceraldehyde 3-phosphate <=> Glycerone phosphate (R01015, EC 5.3.1.1). Catalysed by triosephosphate isomerase (TIM): tpiA (O3O_01070).
* D-Glyceraldehyde 3-phosphate <=> 3-Phospho-D-glyceroyl phosphate. D-Glyceraldehyde 3-phosphate + Orthophosphate + NAD+ <=> 3-Phospho-D-glyceroyl phosphate + NADH + H+ (R01061, EC 1.2.1.12). Catalysed by glyceraldehyde 3-phosphate dehydrogenase (phosphorylating): O3O_12215, gapA (O3O_14560).
* D-Glyceraldehyde 3-phosphate + D-Fructose 6-phosphate <=> D-Erythrose 4-phosphate + D-Xylulose 5-phosphate. D-Fructose 6-phosphate + D-Glyceraldehyde 3-phosphate <=> D-Erythrose 4-phosphate + D-Xylulose 5-phosphate (R01067, EC 2.2.1.1). Catalysed by transketolase: O3O_18525, O3O_20875.
* D-Glyceraldehyde 3-phosphate + Sedoheptulose 7-phosphate <=> D-Xylulose 5-phosphate + D-Ribose 5-phosphate. Sedoheptulose 7-phosphate + D-Glyceraldehyde 3-phosphate <=> D-Ribose 5-phosphate + D-Xylulose 5-phosphate (R01641, EC 2.2.1.1). Catalysed by transketolase: O3O_18525, O3O_20875.
* D-Ribose 5-phosphate <=> 5-Phospho-alpha-D-ribose 1-diphosphate. ATP + D-Ribose 5-phosphate <=> AMP + 5-Phospho-alpha-D-ribose 1-diphosphate (R01049, EC 2.7.6.1). Catalysed by ribose-phosphate pyrophosphokinase: O3O_11000.
* D-Ribose 5-phosphate <=> D-Ribulose 5-phosphate (R01056, EC 5.3.1.6). Catalysed by ribose 5-phosphate isomerase A: O3O_20750; ribose 5-phosphate isomerase B: O3O_01935.
* D-Glyceraldehyde 3-phosphate + Sedoheptulose 7-phosphate <=> D-Erythrose 4-phosphate + D-Fructose 6-phosphate. Sedoheptulose 7-phosphate + D-Glyceraldehyde 3-phosphate <=> D-Erythrose 4-phosphate + D-Fructose 6-phosphate (R08575, EC 2.2.1.2). Catalysed by transaldolase: O3O_03880, O3O_18520.
* D-Fructose 6-phosphate <=> D-Fructose 1,6-bisphosphate. D-Fructose 1,6-bisphosphate + H2O <=> D-Fructose 6-phosphate + Orthophosphate (R00762, EC 3.1.3.11). Catalysed by fructose-1,6-bisphosphatase II: glpX (O3O_01100), O3O_20855; fructose-1,6-bisphosphatase I: O3O_02905.
* 2-Oxoadipate <=> Glutaryl-CoA. 2-Oxoadipate + CoA + NAD+ <=> Glutaryl-CoA + CO2 + NADH + H+ (R01933, EC 1.2.1.-). Catalysed by dihydrolipoyl dehydrogenase: O3O_04400; 2-oxoglutarate dehydrogenase E2 component (dihydrolipoamide succinyltransferase): O3O_07280.
* Indole <=> L-Tryptophan. L-Serine + Indole <=> L-Tryptophan + H2O (R00674, EC 4.2.1.20). Catalysed by tryptophan synthase alpha chain: trpA; tryptophan synthase beta chain: O3O_11590.
* S-Adenosyl-L-methionine <=> S-Adenosylmethioninamine. S-Adenosyl-L-methionine + H+ <=> S-Adenosylmethioninamine + CO2 (R00178, EC 4.1.1.50). Catalysed by S-adenosylmethionine decarboxylase: O3O_04420.
* Shikimate <=> 3-Dehydroshikimate. Shikimate + NAD+ <=> 3-Dehydroshikimate + NADH + H+ (R06847, EC 1.1.1.282). Catalysed by quinate/shikimate dehydrogenase: O3O_13860.
* L-Arginine <=> Agmatine. L-Arginine <=> Agmatine + CO2 (R00566, EC 4.1.1.19). Catalysed by arginine decarboxylase: O3O_02070; arginine decarboxylase: O3O_20895.
* Agmatine <=> Putrescine. Agmatine + H2O <=> Putrescine + Urea (R01157, EC 3.5.3.11). Catalysed by agmatinase: O3O_20885.
* Prephenate <=> 3-(4-Hydroxyphenyl)pyruvate. Prephenate + NAD+ <=> 3-(4-Hydroxyphenyl)pyruvate + CO2 + NADH + H+ (R01728, EC 1.3.1.12). Catalysed by chorismate mutase / prephenate dehydrogenase: tyrA.
* Isocitrate <=> Oxalosuccinate. Isocitrate + NADP+ <=> Oxalosuccinate + NADPH + H+ (R01899, EC 1.1.1.42). Catalysed by isocitrate dehydrogenase: O3O_10740.
* Oxalosuccinate <=> 2-Oxoglutarate. Oxalosuccinate <=> 2-Oxoglutarate + CO2 (R00268, EC 1.1.1.42). Catalysed by isocitrate dehydrogenase: O3O_10740.
* (S)-Malate <=> Oxaloacetate. (S)-Malate + Quinone <=> Oxaloacetate + Hydroquinone (R00361, EC 1.1.5.4). Catalysed by malate dehydrogenase (quinone): O3O_17240.
* (S)-Malate <=> Fumarate. (S)-Malate <=> Fumarate + H2O (R01082, EC 4.2.1.2). Catalysed by fumarate hydratase D: O3O_13775; fumarate hydratase, class I: O3O_02095, O3O_13460; fumarate hydratase, class II: fumC (O3O_13455); fumarate hydratase E: O3O_20850.
* D-Glucose 1-phosphate <=> alpha-D-Glucose 6-phosphate (R00959, EC 5.4.2.2). Catalysed by phosphoglucomutase: O3O_07100.
* alpha-D-Glucose 6-phosphate <=> beta-D-Glucose 6-phosphate (R02739, EC 5.1.3.15, 5.3.1.9). Catalysed by glucose-6-phosphate 1-epimerase: O3O_14565; glucose-6-phosphate isomerase: pgi (O3O_01605).
* beta-D-Glucose 6-phosphate <=> D-Glucono-1,5-lactone 6-phosphate. beta-D-Glucose 6-phosphate + NADP+ <=> D-Glucono-1,5-lactone 6-phosphate + NADPH + H+ (R02736, EC 1.1.1.363, 1.1.1.49). Catalysed by glucose-6-phosphate 1-dehydrogenase: O3O_14950.
* D-Glucono-1,5-lactone 6-phosphate <=> 6-Phospho-D-gluconate. D-Glucono-1,5-lactone 6-phosphate + H2O <=> 6-Phospho-D-gluconate (R02035, EC 3.1.1.31). Catalysed by 6-phosphogluconolactonase: O3O_07455.
* 6-Phospho-D-gluconate <=> D-Ribulose 5-phosphate. 6-Phospho-D-gluconate + NADP+ <=> D-Ribulose 5-phosphate + CO2 + NADPH + H+ (R01528, EC 1.1.1.44). Catalysed by 6-phosphogluconate dehydrogenase: O3O_16350.
* 6-Phospho-D-gluconate <=> D-Ribulose 5-phosphate. 6-Phospho-D-gluconate + NAD+ <=> D-Ribulose 5-phosphate + CO2 + NADH + H+ (R10221, EC 1.1.1.343). Catalysed by 6-phosphogluconate dehydrogenase: O3O_16350.
* beta-D-Glucose 6-phosphate <=> D-Glucono-1,5-lactone 6-phosphate. beta-D-Glucose 6-phosphate + NAD+ <=> D-Glucono-1,5-lactone 6-phosphate + NADH + H+ (R10907, EC 1.1.1.363). Catalysed by glucose-6-phosphate 1-dehydrogenase: O3O_14950.
* alpha-D-Glucose 6-phosphate <=> beta-D-Fructose 6-phosphate (R02740, EC 5.3.1.9). Catalysed by glucose-6-phosphate isomerase: pgi.
* alpha-D-Glucose 6-phosphate <=> D-Fructose 6-phosphate (R13199, EC 5.3.1.9). Catalysed by glucose-6-phosphate isomerase: pgi.
* D-Glucose 1-phosphate <=> D-Glucose 6-phosphate (R08639, EC 5.4.2.2). Catalysed by phosphoglucomutase: O3O_07100.
* D-Glucose 6-phosphate <=> D-Glucose. ATP + D-Glucose <=> ADP + D-Glucose 6-phosphate (R00299, EC 2.7.1.2). Catalysed by glucokinase: glk (O3O_18220).
* D-Gluconic acid <=> 6-Phospho-D-gluconate. ATP + D-Gluconic acid <=> ADP + 6-Phospho-D-gluconate (R01737, EC 2.7.1.12). Catalysed by gluconokinase: idnK (O3O_03095), gntK (O3O_23780).
* D-Glucose <=> D-Glucono-1,5-lactone. D-Glucose + Ubiquinone <=> D-Glucono-1,5-lactone + Ubiquinol (R06620, EC 1.1.5.2). Catalysed by quinoprotein glucose dehydrogenase: O3O_04440.
* D-Glucose 6-phosphate <=> D-Fructose 6-phosphate (R00771, EC 5.3.1.9). Catalysed by glucose-6-phosphate isomerase: pgi.
* 1D-myo-Inositol 3-phosphate <=> myo-Inositol. 1D-myo-Inositol 3-phosphate + H2O <=> myo-Inositol + Orthophosphate (R01187, EC 3.1.3.25). Catalysed by myo-inositol-1(or 4)-monophosphatase: O3O_18900.
* Starch <=> D-Glucose 1-phosphate. Starch + Orthophosphate <=> Amylose + D-Glucose 1-phosphate (R02111, EC 2.4.1.1). Catalysed by glycogen phosphorylase: O3O_23675, O3O_23740; 4-alpha-glucanotransferase: malQ (O3O_23670).
* Starch <=> Maltose + Dextrin. Starch <=> Dextrin + Maltose (R02112, EC 3.2.1.1). Catalysed by alpha-amylase: O3O_15635.
* Maltodextrin <=> Maltose. Maltodextrin + H2O <=> Maltose (R11262, EC 3.2.1.1). Catalysed by alpha-amylase: O3O_15635.
* alpha,alpha-Trehalose <=> D-Glucose. alpha,alpha-Trehalose + H2O <=> 2 D-Glucose (R00010, EC 3.2.1.28). Catalysed by alpha,alpha-trehalase: treA (O3O_10945), treF (O3O_24370).
* L-Homoserine <=> O-Succinyl-L-homoserine. Succinyl-CoA + L-Homoserine <=> CoA + O-Succinyl-L-homoserine (R01777, EC 2.3.1.46). Catalysed by homoserine O-succinyltransferase/O-acetyltransferase: O3O_01530.
* O-Succinyl-L-homoserine <=> Succinate + L-Cystathionine. O-Succinyl-L-homoserine + L-Cysteine <=> L-Cystathionine + Succinate (R03260, EC 2.5.1.48). Catalysed by cystathionine gamma-synthase: O3O_01205.
* Succinate <=> Succinyl-CoA. ATP + Succinate + CoA <=> ADP + Orthophosphate + Succinyl-CoA (R00405, EC 6.2.1.5). Catalysed by succinyl-CoA synthetase alpha subunit: O3O_07290; succinyl-CoA synthetase beta subunit: sucC (O3O_07285).
* Succinate <=> Fumarate. Quinone + Succinate <=> Hydroquinone + Fumarate (R02164, EC 1.3.5.1). Catalysed by succinate dehydrogenase flavoprotein subunit: sdhA (O3O_07265); succinate dehydrogenase iron-sulfur subunit: sdhB (O3O_07270); succinate dehydrogenase cytochrome b subunit: sdhC (O3O_07255); succinate dehydrogenase membrane anchor subunit: sdhD (O3O_07260); succinate dehydrogenase flavoprotein subunit: O3O_02525; succinate dehydrogenase iron-sulfur subunit: O3O_02520; succinate dehydrogenase subunit C: O3O_02515; succinate dehydrogenase subunit D: O3O_02510.
* L-Threonine <=> Glycine. L-Threonine <=> Glycine + Acetaldehyde (R00751, EC 4.1.2.48). Catalysed by threonine aldolase: O3O_08295.
* L-Threonine <=> 2-Oxobutanoate. L-Threonine <=> 2-Oxobutanoate + Ammonia (R00996, EC 4.3.1.19). Catalysed by threonine dehydratase: O3O_00335, O3O_22290.
* Fe-coproporphyrin III <=> Coproporphyrin III. Fe-coproporphyrin III + 2 H+ <=> Coproporphyrin III + Fe2+ (R11329, EC 4.99.1.9). Catalysed by protoporphyrin/coproporphyrin ferrochelatase: hemH.
* Aminofructose 6-phosphate <=> Iminoerythrose 4-phosphate. Aminofructose 6-phosphate + D-Ribose 5-phosphate <=> Iminoerythrose 4-phosphate + Sedoheptulose 7-phosphate (R06590, EC 2.2.1.1). Catalysed by transketolase: O3O_18525, O3O_20875.
* Cadaverine <=> 5-Aminopentanal. Cadaverine + H2O + Oxygen <=> 5-Aminopentanal + Ammonia + Hydrogen peroxide (R06740, EC 1.4.3.21). Catalysed by primary-amine oxidase: tynA.
* AMP <=> ADP. ATP + AMP <=> 2 ADP (R00127, EC 2.7.4.3). Catalysed by adenylate kinase: adk (O3O_06175).
* IMP <=> 1-(5'-Phosphoribosyl)-5-formamido-4-imidazolecarboxamide. IMP + H2O <=> 1-(5'-Phosphoribosyl)-5-formamido-4-imidazolecarboxamide (R01127, EC 3.5.4.10). Catalysed by phosphoribosylaminoimidazolecarboxamide formyltransferase / IMP cyclohydrolase: purH (O3O_01520).
* IMP <=> Xanthosine 5'-phosphate. IMP + NAD+ + H2O <=> Xanthosine 5'-phosphate + NADH + H+ (R01130, EC 1.1.1.205). Catalysed by IMP dehydrogenase: O3O_18775.
* Xanthosine 5'-phosphate <=> Xanthine. Xanthosine 5'-phosphate + Diphosphate <=> Xanthine + 5-Phospho-alpha-D-ribose 1-diphosphate (R02142, EC 2.4.2.22, 2.4.2.8). Catalysed by hypoxanthine phosphoribosyltransferase: O3O_04445; xanthine phosphoribosyltransferase: O3O_05105.
* Xanthosine 5'-phosphate <=> Xanthosine. Xanthosine 5'-phosphate + H2O <=> Xanthosine + Orthophosphate (R02719, EC 3.1.3.5). Catalysed by 5'-nucleotidase: O3O_07030; 5'/3'-nucleotidase: surE (O3O_19840); 5'-nucleotidase / UDP-sugar diphosphatase: ushA (O3O_06205).
* Xanthosine <=> Xanthine. Xanthosine + Orthophosphate <=> Xanthine + alpha-D-Ribose 1-phosphate (R02297, EC 2.4.2.1). Catalysed by purine-nucleoside phosphorylase: O3O_18280; purine-nucleoside phosphorylase: deoD (O3O_03755); purine/pyrimidine-nucleoside phosphorylase: O3O_05740.
* L-Asparagine <=> L-Aspartate. ATP + L-Aspartate + Ammonia <=> AMP + Diphosphate + L-Asparagine (R00483, EC 6.3.1.1). Catalysed by aspartate--ammonia ligase: O3O_00240.
* L-Asparagine <=> L-Aspartate. L-Asparagine + H2O <=> L-Aspartate + Ammonia (R00485, EC 3.5.1.1). Catalysed by L-asparaginase: ansA (O3O_14500), ansB (O3O_20985); L-asparaginase / beta-aspartyl-peptidase: O3O_08085.
* Sulfate <=> Adenylyl sulfate. ATP + Sulfate <=> Diphosphate + Adenylyl sulfate (R00529, EC 2.7.7.4). Catalysed by sulfate adenylyltransferase subunit 1: cysN (O3O_19875); sulfate adenylyltransferase subunit 2: O3O_19880.
* L-Asparagine <=> L-Aspartate. ATP + L-Aspartate + L-Glutamine + H2O <=> AMP + Diphosphate + L-Asparagine + L-Glutamate (R00578, EC 6.3.5.4). Catalysed by asparagine synthase (glutamine-hydrolysing): asnB (O3O_07025).
* N-Acetylornithine <=> L-Ornithine. N-Acetylornithine + H2O <=> Acetate + L-Ornithine (R00669, EC 3.5.1.16). Catalysed by acetylornithine deacetylase: O3O_01300.
* Ethanol <=> Acetaldehyde. Ethanol + NADP+ <=> Acetaldehyde + NADPH + H+ (R00746, EC 1.1.1.2). Catalysed by alcohol/geraniol dehydrogenase (NADP+): O3O_03100; alcohol dehydrogenase (NADP+): O3O_05450.
* Ethanol <=> Acetaldehyde. Ethanol + NAD+ <=> Acetaldehyde + NADH + H+ (R00754, EC 1.1.1.1). Catalysed by S-(hydroxymethyl)glutathione dehydrogenase / alcohol dehydrogenase: O3O_05600; alcohol dehydrogenase: O3O_18465; acetaldehyde dehydrogenase / alcohol dehydrogenase: O3O_11175; alcohol dehydrogenase, propanol-preferring: O3O_12525; alcohol dehydrogenase: O3O_24770.
* 5-Phosphoribosylamine <=> 5-Phospho-alpha-D-ribose 1-diphosphate. 5-Phosphoribosylamine + Diphosphate + L-Glutamate <=> L-Glutamine + 5-Phospho-alpha-D-ribose 1-diphosphate + H2O (R01072, EC 2.4.2.14). Catalysed by amidophosphoribosyltransferase: O3O_17700.
* L-Leucine <=> 4-Methyl-2-oxopentanoate. L-Leucine + 2-Oxoglutarate <=> 4-Methyl-2-oxopentanoate + L-Glutamate (R01090, EC 2.6.1.42). Catalysed by branched-chain amino acid aminotransferase: O3O_00325.
* Phenyllactate <=> Phenylpyruvate. Phenyllactate + NAD+ <=> Phenylpyruvate + NADH + H+ (R01370, EC 1.1.1.237). Catalysed by hydroxycarboxylate dehydrogenase B: O3O_07945.
* Phenyllactate <=> Phenylpyruvate. Phenyllactate + NADP+ <=> Phenylpyruvate + NADPH + H+ (R01371, EC 1.1.1.237). Catalysed by hydroxycarboxylate dehydrogenase B: O3O_07945.
* alpha-D-Glucose <=> beta-D-Glucose (R01602, EC 5.1.3.3). Catalysed by aldose 1-epimerase: O3O_00865, galM (O3O_07400).
* beta-D-Glucose <=> beta-D-Glucose 6-phosphate. ATP + beta-D-Glucose <=> ADP + beta-D-Glucose 6-phosphate (R01600, EC 2.7.1.2). Catalysed by glucokinase: glk.
* Apo-[acyl-carrier protein] <=> Acyl-carrier protein. CoA + Apo-[acyl-carrier protein] <=> Adenosine 3',5'-bisphosphate + Acyl-carrier protein (R01625, EC 2.7.8.7). Catalysed by holo-[acyl-carrier protein] synthase: acpS (O3O_19055); enterobactin synthetase component D / holo-[acyl-carrier protein] synthase: O3O_06615.
* alpha-D-Glucose <=> alpha-D-Glucose 6-phosphate. ATP + alpha-D-Glucose <=> ADP + alpha-D-Glucose 6-phosphate (R01786, EC 2.7.1.2). Catalysed by glucokinase: glk.
* (S)-3-Hydroxybutanoyl-CoA <=> Acetoacetyl-CoA. (S)-3-Hydroxybutanoyl-CoA + NAD+ <=> Acetoacetyl-CoA + NADH + H+ (R01975, EC 1.1.1.35). Catalysed by 3-hydroxyacyl-CoA dehydrogenase / enoyl-CoA hydratase / 3-hydroxybutyryl-CoA epimerase: fadJ (O3O_17845); 3-hydroxyacyl-CoA dehydrogenase / enoyl-CoA hydratase / 3-hydroxybutyryl-CoA epimerase / enoyl-CoA isomerase: fadB (O3O_00700).
* N-Acetylornithine <=> N-Acetyl-L-glutamate 5-semialdehyde. N-Acetylornithine + 2-Oxoglutarate <=> N-Acetyl-L-glutamate 5-semialdehyde + L-Glutamate (R02283, EC 2.6.1.11). Catalysed by acetylornithine/N-succinyldiaminopimelate aminotransferase: argD (O3O_23380).
* Bilirubin beta-diglucuronide <=> D-Urobilinogen. Bilirubin beta-diglucuronide + 2 H2O + 3 Reduced acceptor <=> D-Urobilinogen + 2 D-Glucuronate + 3 Acceptor (R04979, EC 3.2.1.31). Catalysed by beta-glucuronidase: O3O_13485.
* Prunasin <=> Mandelonitrile. Prunasin + H2O <=> Mandelonitrile + D-Glucose (R02558, EC 3.2.1.21). Catalysed by beta-glucosidase: O3O_16850.
* Prunasin <=> Amygdalin. Prunasin + D-Glucose <=> Amygdalin + H2O (R02985, EC 3.2.1.21). Catalysed by beta-glucosidase: O3O_16850.
* (S)-3-Hydroxybutanoyl-CoA <=> Crotonoyl-CoA. (S)-3-Hydroxybutanoyl-CoA <=> Crotonoyl-CoA + H2O (R03026, EC 4.2.1.17). Catalysed by enoyl-CoA hydratase: O3O_12125; 3-hydroxyacyl-CoA dehydrogenase / enoyl-CoA hydratase / 3-hydroxybutyryl-CoA epimerase: fadJ; 3-hydroxyacyl-CoA dehydrogenase / enoyl-CoA hydratase / 3-hydroxybutyryl-CoA epimerase / enoyl-CoA isomerase: fadB.
* (R)-3-(4-Hydroxyphenyl)lactate <=> 3-(4-Hydroxyphenyl)pyruvate. (R)-3-(4-Hydroxyphenyl)lactate + NAD+ <=> 3-(4-Hydroxyphenyl)pyruvate + NADH + H+ (R03337, EC 1.1.1.237). Catalysed by hydroxycarboxylate dehydrogenase B: O3O_07945.
* (R)-3-(4-Hydroxyphenyl)lactate <=> 3-(4-Hydroxyphenyl)pyruvate. (R)-3-(4-Hydroxyphenyl)lactate + NADP+ <=> 3-(4-Hydroxyphenyl)pyruvate + NADPH + H+ (R03339, EC 1.1.1.237). Catalysed by hydroxycarboxylate dehydrogenase B: O3O_07945.
* 5-Phosphoribosylamine <=> 5'-Phosphoribosylglycinamide. ATP + 5-Phosphoribosylamine + Glycine <=> ADP + Orthophosphate + 5'-Phosphoribosylglycinamide (R04144, EC 6.3.4.13). Catalysed by phosphoribosylamine---glycine ligase: O3O_01515.
* 5'-Phosphoribosylglycinamide <=> 5'-Phosphoribosyl-N-formylglycinamide. 10-Formyltetrahydrofolate + 5'-Phosphoribosylglycinamide <=> Tetrahydrofolate + 5'-Phosphoribosyl-N-formylglycinamide (R04325, EC 2.1.2.2). Catalysed by phosphoribosylglycinamide formyltransferase 1: purN (O3O_18730).
* 5'-Phosphoribosyl-N-formylglycinamide <=> 2-(Formamido)-N1-(5'-phosphoribosyl)acetamidine. ATP + 5'-Phosphoribosyl-N-formylglycinamide + L-Glutamine + H2O <=> ADP + Orthophosphate + 2-(Formamido)-N1-(5'-phosphoribosyl)acetamidine + L-Glutamate (R04463, EC 6.3.5.3). Catalysed by phosphoribosylformylglycinamidine synthase: O3O_19020.
* 2-(Formamido)-N1-(5'-phosphoribosyl)acetamidine <=> Aminoimidazole ribotide. ATP + 2-(Formamido)-N1-(5'-phosphoribosyl)acetamidine <=> ADP + Orthophosphate + Aminoimidazole ribotide (R04208, EC 6.3.3.1). Catalysed by phosphoribosylformylglycinamidine cyclo-ligase: O3O_18725.
* Aminoimidazole ribotide <=> 5-Carboxyamino-1-(5-phospho-D-ribosyl)imidazole. ATP + Aminoimidazole ribotide + HCO3- <=> ADP + Orthophosphate + 5-Carboxyamino-1-(5-phospho-D-ribosyl)imidazole (R07404, EC 6.3.4.18). Catalysed by 5-(carboxyamino)imidazole ribonucleotide synthase: O3O_06405.
* 5-Carboxyamino-1-(5-phospho-D-ribosyl)imidazole <=> 1-(5-Phospho-D-ribosyl)-5-amino-4-imidazolecarboxylate (R07405, EC 5.4.99.18). Catalysed by 5-(carboxyamino)imidazole ribonucleotide mutase: O3O_06410.
* 1-(5-Phospho-D-ribosyl)-5-amino-4-imidazolecarboxylate <=> 1-(5'-Phosphoribosyl)-5-amino-4-(N-succinocarboxamide)-imidazole. ATP + 1-(5-Phospho-D-ribosyl)-5-amino-4-imidazolecarboxylate + L-Aspartate <=> ADP + Orthophosphate + 1-(5'-Phosphoribosyl)-5-amino-4-(N-succinocarboxamide)-imidazole (R04591, EC 6.3.2.6). Catalysed by phosphoribosylaminoimidazole-succinocarboxamide synthase: O3O_18595.
* 1-(5'-Phosphoribosyl)-5-amino-4-(N-succinocarboxamide)-imidazole <=> 1-(5'-Phosphoribosyl)-5-amino-4-imidazolecarboxamide. 1-(5'-Phosphoribosyl)-5-amino-4-(N-succinocarboxamide)-imidazole <=> Fumarate + 1-(5'-Phosphoribosyl)-5-amino-4-imidazolecarboxamide (R04559, EC 4.3.2.2). Catalysed by adenylosuccinate lyase: O3O_10715.
* 1-(5'-Phosphoribosyl)-5-amino-4-imidazolecarboxamide <=> 1-(5'-Phosphoribosyl)-5-formamido-4-imidazolecarboxamide. 10-Formyltetrahydrofolate + 1-(5'-Phosphoribosyl)-5-amino-4-imidazolecarboxamide <=> Tetrahydrofolate + 1-(5'-Phosphoribosyl)-5-formamido-4-imidazolecarboxamide (R04560, EC 2.1.2.3). Catalysed by phosphoribosylaminoimidazolecarboxamide formyltransferase / IMP cyclohydrolase: purH.
* 5'-Phosphoribosylglycinamide <=> 5'-Phosphoribosyl-N-formylglycinamide. Formate + ATP + 5'-Phosphoribosylglycinamide <=> ADP + Orthophosphate + 5'-Phosphoribosyl-N-formylglycinamide (R06974, EC 6.3.1.21). Catalysed by phosphoribosylglycinamide formyltransferase 2: purT (O3O_14935).
* (2S,3S)-3-Hydroxy-2-methylbutanoyl-CoA <=> 2-Methylacetoacetyl-CoA. (2S,3S)-3-Hydroxy-2-methylbutanoyl-CoA + NAD+ <=> 2-Methylacetoacetyl-CoA + NADH + H+ (R04203, EC 1.1.1.35). Catalysed by 3-hydroxyacyl-CoA dehydrogenase / enoyl-CoA hydratase / 3-hydroxybutyryl-CoA epimerase: fadJ; 3-hydroxyacyl-CoA dehydrogenase / enoyl-CoA hydratase / 3-hydroxybutyryl-CoA epimerase / enoyl-CoA isomerase: fadB.
* (2S,3S)-3-Hydroxy-2-methylbutanoyl-CoA <=> 2-Methylbut-2-enoyl-CoA. (2S,3S)-3-Hydroxy-2-methylbutanoyl-CoA <=> 2-Methylbut-2-enoyl-CoA + H2O (R04204, EC 4.2.1.17). Catalysed by enoyl-CoA hydratase: O3O_12125; 3-hydroxyacyl-CoA dehydrogenase / enoyl-CoA hydratase / 3-hydroxybutyryl-CoA epimerase: fadJ; 3-hydroxyacyl-CoA dehydrogenase / enoyl-CoA hydratase / 3-hydroxybutyryl-CoA epimerase / enoyl-CoA isomerase: fadB.
* 2-Octaprenyl-6-methoxy-1,4-benzoquinone <=> 2-Octaprenyl-3-methyl-6-methoxy-1,4-benzoquinone. 2-Octaprenyl-6-methoxy-1,4-benzoquinone + S-Adenosyl-L-methionine <=> 2-Octaprenyl-3-methyl-6-methoxy-1,4-benzoquinone + S-Adenosyl-L-homocysteine (R04990). Catalysed by demethylmenaquinone methyltransferase / 2-methoxy-6-polyprenyl-1,4-benzoquinol methylase: ubiE.
* 2-Octaprenyl-3-methyl-5-hydroxy-6-methoxy-1,4-benzoquinone <=> Ubiquinone-8. 2-Octaprenyl-3-methyl-5-hydroxy-6-methoxy-1,4-benzoquinone + S-Adenosyl-L-methionine <=> Ubiquinone-8 + S-Adenosyl-L-homocysteine (R05614, EC 2.1.1.64). Catalysed by 2-polyprenyl-6-hydroxyphenyl methylase / 3-demethylubiquinone-9 3-methyltransferase: O3O_17315.
* Links Sinigrin and Sinigrin-6-phosphate. Sinigrin + Protein N(pi)-phospho-L-histidine <=> Sinigrin-6-phosphate + Protein histidine (R13791, EC 2.7.1.-). Catalysed by beta-glucoside PTS system EIICBA component: O3O_00105.
* UDP-glucose <=> D-Glucose 1-phosphate. UTP + D-Glucose 1-phosphate <=> Diphosphate + UDP-glucose (R00289, EC 2.7.7.9). Catalysed by UTP--glucose-1-phosphate uridylyltransferase: O3O_11145, O3O_16400.
* D-Fructose <=> D-Fructose 6-phosphate. ATP + D-Fructose <=> ADP + D-Fructose 6-phosphate (R00760, EC 2.7.1.4). Catalysed by fructokinase: O3O_05755, O3O_18075.
* Sucrose <=> D-Fructose. Sucrose + H2O <=> D-Fructose + D-Glucose (R00801, EC 3.2.1.20, 3.2.1.26). Catalysed by alpha-glucosidase: O3O_05795; beta-fructofuranosidase: O3O_18080.
* UDP-glucose <=> alpha,alpha'-Trehalose 6-phosphate. UDP-glucose + alpha-D-Glucose 6-phosphate <=> UDP + alpha,alpha'-Trehalose 6-phosphate (R02737, EC 2.4.1.15). Catalysed by trehalose 6-phosphate synthase: O3O_15495.
* alpha,alpha'-Trehalose 6-phosphate <=> alpha,alpha-Trehalose. alpha,alpha'-Trehalose 6-phosphate + H2O <=> alpha,alpha-Trehalose + Orthophosphate (R02778, EC 3.1.3.12). Catalysed by trehalose 6-phosphate phosphatase: O3O_15500.
* Enzyme N6-(dihydrolipoyl)lysine + NAD+ <=> Enzyme N6-(lipoyl)lysine + NADH + H+ (R07618, EC 1.8.1.4). Catalysed by dihydrolipoyl dehydrogenase: O3O_04400.
* Sinigrin-6-phosphate + H2O <=> Allyl isothiocyanate + Sulfate + D-Glucose 6-phosphate (R13792, EC 3.2.1.86). Catalysed by 6-phospho-beta-glucosidase: O3O_00100, celA (O3O_12825), O3O_19650, O3O_20690.

## Other genes on the map
* glpE (O3O_23710): thiosulfate sulfurtransferase [K02439; EC 2.8.1.1]
* O3O_10190: putative phosphate acyltransferase [K03621; EC 2.3.1.274]
* O3O_22500: lipid carrier protein [K24843]

## Modules complete in this genome
* Valine/isoleucine biosynthesis, pyruvate => valine / 2-oxobutanoate => isoleucine (M00019)
* Cysteine biosynthesis, serine => cysteine (M00021)
* Shikimate pathway, phosphoenolpyruvate + erythrose-4P => chorismate (M00022)
* Tryptophan biosynthesis, chorismate => tryptophan (M00023)
* Phenylalanine biosynthesis, chorismate => phenylpyruvate => phenylalanine (M00024)
* Riboflavin biosynthesis, plants and bacteria, GTP => riboflavin/FMN/FAD (M00125)
* C10-C20 isoprenoid biosynthesis, bacteria (M00364)
* Histidine biosynthesis, PRPP => histidine (M00026)
* Glyoxylate cycle (M00012)
* Menaquinone biosynthesis, chorismate (+ polyprenyl-PP) => menaquinol (M00116)
* Ubiquinone biosynthesis, prokaryotes, chorismate (+ polyprenyl-PP) => ubiquinol (M00117)
* Pantothenate biosynthesis, valine/L-aspartate => pantothenate (M00119)
* Threonine biosynthesis, aspartate => homoserine => threonine (M00018)
* Heme biosynthesis, plants and bacteria, glutamate => heme (M00121)
* C5 isoprenoid biosynthesis, non-mevalonate pathway (M00096)
* Leucine biosynthesis, 2-oxoisovalerate => 2-oxoisocaproate (M00432)
* Siroheme biosynthesis, glutamyl-tRNA => siroheme (M00846)
* Aerobactin biosynthesis, lysine => aerobactin (M00918)
* Ubiquinone biosynthesis, O2-independent, prokaryotes, chorismate (+ polyprenyl-PP) => ubiquinol (M00989)

## Related pathways
* Glycolysis / Gluconeogenesis; Citrate cycle (TCA cycle); Pentose phosphate pathway; Ascorbate and aldarate metabolism; Ubiquinone and other terpenoid-quinone biosynthesis; Arginine biosynthesis; Purine metabolism; Alanine, aspartate and glutamate metabolism; Glycine, serine and threonine metabolism; Monobactam biosynthesis; Cysteine and methionine metabolism; Valine, leucine and isoleucine degradation; Valine, leucine and isoleucine biosynthesis; Lysine biosynthesis; Carbapenem biosynthesis; Histidine metabolism; Tryptophan metabolism; Phenylalanine, tyrosine and tryptophan biosynthesis; Novobiocin biosynthesis; Phosphonate and phosphinate metabolism; Cyanoamino acid metabolism; Starch and sucrose metabolism; Streptomycin biosynthesis; Polyketide sugar unit biosynthesis; Acarbose and validamycin biosynthesis; Glycerophospholipid metabolism; alpha-Linolenic acid metabolism; Glyoxylate and dicarboxylate metabolism; Butanoate metabolism; Riboflavin metabolism; Pantothenate and CoA biosynthesis; Porphyrin metabolism; Terpenoid backbone biosynthesis; Biosynthesis of various other secondary metabolites; Biosynthesis of various plant secondary metabolites; Biosynthesis of siderophore group nonribosomal peptides
